EMBL GEMs Streptococcus anginosus C238: Purine and Pyrimidine Biosynthesis
Organism: Streptococcus anginosus C238
22 reactions and 22 genes.
The model file names no subsystems; reactions are grouped by the subsystem or pathway that their identifiers have in BiGG, VMH, KEGG or MetaCyc, so a group may be only a fragment of its pathway.

- 5-amino-1-(5-phospho-D-ribosyl)imidazole + ATP + Bicarbonate => 5-phosphoribosyl-5-carboxyaminoimidazole + ADP + H+ + Phosphate in the cytosol. Phosphoribosylaminoimidazole carboxylase (EC 6.3.4.18), encoded by WP_020999422.1.
- 5-amino-1-(5-phospho-D-ribosyl)imidazole-4-carboxylate <=> 5-phosphoribosyl-5-carboxyaminoimidazole in the cytosol. Phosphoribosylaminoimidazole carboxylase (mutase rxn) (EC 5.4.99.18), no gene assigned.
- L-Aspartate + Carbamoyl phosphate => N-Carbamoyl-L-aspartate + H+ + Phosphate in the cytosol. Aspartate carbamoyltransferase (EC 2.1.3.2), encoded by WP_003035671.1.
- (S)-Dihydroorotate + H2O <=> N-Carbamoyl-L-aspartate + H+ in the cytosol. Dihydroorotase (EC 3.5.2.3), encoded by WP_003034545.1.
- ATP + L-Glutamine + H2O + UTP => ADP + CTP + L-Glutamate + 2 H+ + Phosphate in the cytosol. CTP synthase (glutamine) (EC 6.3.4.2), encoded by EL079_RS09430.
- (S)-Dihydroorotate + O2 => Hydrogen peroxide + Orotate in the cytosol. Dihydoorotic acid dehydrogenase  irreversible (EC 1.3.99.11), encoded by WP_003038863.1 or (WP_003035654.1 and WP_003035669.1).
- Orotidine 5'-phosphate + Diphosphate <=> Orotate + 5-Phospho-alpha-D-ribose 1-diphosphate in the cytosol. Orotate phosphoribosyltransferase (EC 2.4.2.10), encoded by WP_003035668.1.
- L-Glutamine + H2O + 5-Phospho-alpha-D-ribose 1-diphosphate => L-Glutamate + Diphosphate + 5-Phospho-beta-D-ribosylamine in the cytosol. Glutamine phosphoribosyldiphosphate amidotransferase (EC 2.4.2.14), encoded by WP_020999418.1.
- ATP + Glycine + 5-Phospho-beta-D-ribosylamine <=> ADP + N1-(5-Phospho-D-ribosyl)glycinamide + H+ + Phosphate in the cytosol. Phosphoribosylglycinamide synthase (EC 6.3.4.13), encoded by WP_003036964.1.
- 10-Formyltetrahydrofolate + N1-(5-Phospho-D-ribosyl)glycinamide <=> N2-Formyl-N1-(5-phospho-D-ribosyl)glycinamide + H+ + 5,6,7,8-Tetrahydrofolate in the cytosol. Phosphoribosylglycinamide formyltransferase (EC 2.1.2.2), encoded by WP_020999420.1.
- ATP + N2-Formyl-N1-(5-phospho-D-ribosyl)glycinamide + L-Glutamine + H2O => ADP + 2-(Formamido)-N1-(5-phospho-D-ribosyl)acetamidine + L-Glutamate + H+ + Phosphate in the cytosol. Phosphoribosylformylglycinamidine synthase (EC 6.3.5.3), encoded by WP_003037033.1.
- 10-Formyltetrahydrofolate + 5-Amino-1-(5-Phospho-D-ribosyl)imidazole-4-carboxamide <=> 5-Formamido-1-(5-phospho-D-ribosyl)imidazole-4-carboxamide + 5,6,7,8-Tetrahydrofolate in the cytosol. Phosphoribosylaminoimidazolecarboxamide formyltransferase (EC 2.1.2.3), encoded by WP_003036901.1.
- H+ + Orotidine 5'-phosphate => CO2 + UMP in the cytosol. Orotidine-5'-phosphate decarboxylase (EC 4.1.1.23), encoded by WP_003035645.1.
- 5-amino-1-(5-phospho-D-ribosyl)imidazole-4-carboxylate + L-Aspartate + ATP => (S)-2-[5-Amino-1-(5-phospho-D-ribosyl)imidazole-4-carboxamido]succinate + ADP + H+ + Phosphate in the cytosol. Phosphoribosylaminoimidazolesuccinocarboxamide synthase (EC 6.3.2.6), encoded by WP_020999417.1.
- (S)-2-[5-Amino-1-(5-phospho-D-ribosyl)imidazole-4-carboxamido]succinate <=> 5-Amino-1-(5-Phospho-D-ribosyl)imidazole-4-carboxamide + Fumarate in the cytosol. Adenylosuccinate lyase (EC 4.3.2.2), encoded by WP_003036971.1.
- N6-(1,2-Dicarboxyethyl)-AMP <=> AMP + Fumarate in the cytosol. Adenylsuccinate lyase (EC 4.3.2.2), encoded by WP_003036971.1.
- (S)-Dihydroorotate + Fumarate => Orotate + Succinate in the cytosol. Fumarate dependent DHORD (EC 1.3.98.1), encoded by WP_003038863.1.
- L-Aspartate + GTP + IMP => N6-(1,2-Dicarboxyethyl)-AMP + GDP + 2 H+ + Phosphate in the cytosol. Adenylosuccinate synthase (EC 6.3.4.4), encoded by WP_003036507.1.
- DATP + GMP <=> DADP + GDP in the cytosol. Guanylate kinase  GMPdATP (EC 2.7.4.8), encoded by WP_003036402.1.
- GMP + 2 H+ + NADPH => IMP + NADP+ + Ammonium in the cytosol. GMP reductase (EC 1.7.1.7), encoded by WP_020999600.1.
- H2O + IMP + NAD+ => H+ + NADH + Xanthosine 5'-phosphate in the cytosol. IMP dehydrogenase (EC 1.1.1.205), encoded by WP_003034927.1 or WP_003038256.1.
- ATP + L-Glutamine + H2O + Xanthosine 5'-phosphate => AMP + L-Glutamate + GMP + 2 H+ + Diphosphate in the cytosol. GMP synthase (EC 6.3.5.2), encoded by WP_020999607.1.